Organism: Pseudomonas aeruginosa PAO1
Source: PAMDB

Proteins:
Cardiolipin synthase (cls, PA5394); Glycerol-3-phosphate acyltransferase (plsB, PA3673); Phosphatidylserine decarboxylase proenzyme (psd, PA4957)

Metabolites:
Coenzyme A; Phosphate; Dihydroxyacetone phosphate; L-Serine; Carbon dioxide; Water; NADP; NADPH; Pyrophosphate; DG(16:1(9Z)/16:1(9Z)/0:0); Hydrogen Ion; PE(18:1(9Z)/18:1(9Z)); Cytidine triphosphate; Cytidine monophosphate; PG(16:1(9Z)/16:1(9Z)); Glycerol 3-phosphate; PGP(16:1(9Z)/16:1(9Z)); Glycerol; Stearoyl-CoA; Ethanolamine

Pathway: phospholipid biosynthesis CL(16:1(9Z)/16:1(9Z)/18:1(9Z)/18:1(9Z))